EMBL GEMs Bacillus timonensis MM10403188: Glutamate metabolism
Organism: Bacillus timonensis MM10403188
5 reactions and 7 genes.
The model file names no subsystems; reactions are grouped by the subsystem or pathway that their identifiers have in BiGG, VMH, KEGG or MetaCyc, so a group may be only a fragment of its pathway.

reaction | equation | compartment | EC | gene rule | PMID
GLNS: Glutamine synthetase | ATP + L-Glutamate + Ammonium -> ADP + L-Glutamine + H+ + Phosphate | cytosol | 6.3.1.2 | WP_010282230.1 | -
GLUN: Glutaminase | L-Glutamine + H2O -> L-Glutamate + Ammonium | cytosol | 6.3.5.5 | WP_010677532.1 | -
GLUDxi: Glutamate dehydrogenase  NAD | L-Glutamate + H2O + NAD+ -> 2-Oxoglutarate + H+ + NADH + Ammonium | cytosol | 1.4.1.4 | WP_010284277.1 or WP_010677914.1 | -
GLUDy: Glutamate dehydrogenase (NADP) | L-Glutamate + H2O + NADP+ <-> 2-Oxoglutarate + H+ + NADPH + Ammonium | cytosol | 1.4.1.4 | WP_010677914.1 or WP_083849123.1 | -
GLUSy: Glutamate synthase (NADPH) | 2-Oxoglutarate + L-Glutamine + H+ + NADPH -> 2 L-Glutamate + NADP+ | cytosol | 1.4.1.13 | WP_010284793.1 and WP_010284796.1 | -

Genes: WP_010282230.1, WP_010284277.1, WP_010677914.1, WP_083849123.1, WP_010677532.1, WP_010284793.1, WP_010284796.1